BiGGr 316407_41: Metabolite Repair
Organism: Escherichia coli str. K-12 substr. W3110 (genome 316407.41)
8 reactions and 2 genes.
The model file names no subsystems; reactions are grouped by the subsystem or pathway that their identifiers have in BiGG, VMH, KEGG or MetaCyc, so a group may be only a fragment of its pathway.

1. NADPHX dehydratase
   ADP(3-) + (S)-NADPHX(4-) => adenosine 5'-monophosphate(2-) + hydron + NADPH(4-) + phosphate  (cytosol)
   Genes: IHCJIIMH_04098
   Rhea 32235

2. NADPH hydratase
   H2O + NADPH(4-) => (R)-NADPHX(4-)  (cytosol)
   Genes: IHCJIIMH_01707
   Rhea 57368

3. NADPHX epimerase
   (R)-NADPHX(4-) <=> (S)-NADPHX(4-)  (cytosol)
   Genes: IHCJIIMH_04098
   Rhea 32227

4. NADPH hydratase
   H2O + NADPH(4-) => (S)-NADPHX(4-)  (cytosol)
   Genes: IHCJIIMH_01707
   Rhea 57372

5. NADH hydratase
   H2O + NADH(2-) => (R)-NADHX(2-)  (cytosol)
   Genes: IHCJIIMH_01707
   Rhea 57360

6. NADHX epimerase
   (S)-NADHX(2-) <=> (R)-NADHX(2-)  (cytosol)
   Genes: IHCJIIMH_04098
   Rhea 32215

7. NADHX dehydratase
   ADP(3-) + (S)-NADHX(2-) => adenosine 5'-monophosphate(2-) + hydron + NADH(2-) + phosphate  (cytosol)
   Genes: IHCJIIMH_04098
   Rhea 32223

8. NADH hydratase
   H2O + NADH(2-) => (S)-NADHX(2-)  (cytosol)
   Genes: IHCJIIMH_01707
   Rhea 57364